Cell Wall/Membrane/Envelope Metabolism in an organism or community that the file does not name
Subsystem of P3_A3 (Mvgnu/glyclact), a genome-scale metabolic model of an organism or community that the file does not name. It holds 6 reactions and 7 genes.
The model file names no subsystems; reactions are grouped by the subsystem or pathway that their identifiers have in BiGG, VMH, KEGG or MetaCyc, so a group may be only a fragment of its pathway.

1. Myo-inositol 1-phosphatase (MI1PP_1)
   H2O + 1D-myo-Inositol 1-phosphate -> Myo-Inositol + Phosphate  (cytosol)
   Genes: AGLDBDBL_00858

2. UDP-N-acetylglucosamine diphosphorylase (UAGDP_1)
   N-Acetyl-D-glucosamine 1-phosphate + UTP + H+ -> Diphosphate + UDP-N-acetyl-D-glucosamine  (cytosol)
   Genes: AGLDBDBL_02003 or AGLDBDBL_02571

3. UDP-N-acetylglucosamine 1-carboxyvinyltransferase (UAGCVT_1)
   Phosphoenolpyruvate + UDP-N-acetyl-D-glucosamine -> Phosphate + UDP-N-acetyl-3-O-(1-carboxyvinyl)-D-glucosamine  (cytosol)
   Genes: AGLDBDBL_00340 or AGLDBDBL_00365

4. UDP-N-acetylglucosamine-N-acetylmuramyl-(pentapeptide)pyrophosphoryl-undecaprenol N-acetylglucosamine transferase (UAGPT2_1)
   Undecaprenyl-diphospho-N-acetylmuramoyl-L-alanyl-gamma-D-glutamyl-L-lysyl-D-alanyl-D-alanine + UDP-N-acetyl-D-glucosamine <-> Undecaprenyl-diphospho-N-acetylmuramoyl-(N-acetylglucosamine)-L-alanyl-gamma-D-glutamyl-L-lysyl-D-alanyl-D-alanine + UDP + H+  (cytosol)
   Genes: AGLDBDBL_02660

5. Diacylglycerol kinase (DAGK)
   ATP + 1,2-diacyl-sn-glycerol 3-phosphate (MRSA) -> ADP + H+ + Phosphatidic acid  (cytosol)
   Genes: AGLDBDBL_01330

6. Phosphatidate phosphatase (PAP)
   H2O + Phosphatidic acid -> 1,2-diacyl-sn-glycerol 3-phosphate (MRSA) + Phosphate  (cytosol)

Genes: AGLDBDBL_01330, AGLDBDBL_00858, AGLDBDBL_00340, AGLDBDBL_00365, AGLDBDBL_02003, AGLDBDBL_02571, AGLDBDBL_02660